Model Exported from COBRA Toolbox (emilpaulitz/PCM): MetaCyc:chorismate biosynthesis from 3-dehydroquinate
Organism: an organism or community that the file does not name
9 reactions and 4 genes.

reaction | equation | compartment | EC | gene rule | PMID
R01714: 5-O-(1-Carboxyvinyl)-3-phosphoshikimate phosphate-lyase (chorismate-forming) | 5-Enolpyruvyl-shikimate-3-phosphate + 12.5904 prot_G00341 => Orthophosphate + Chorismate | chloroplast | 4.2.3.5 | ATTsu_0_1G44880 | -
R02413: shikimate:NADP+ 3-oxidoreductase | NADPH + H+, proton + 3-Dehydroshikimate + 0.046345 prot_G00800 => NADP+ + Shikimate | chloroplast | 1.1.1.25, 1.1.1.282 | ATTsu_0_3G15630 | -
SAK_h: SA kinase | Adenosine 5-triphosphate + Shikimate + 0.447799 prot_standard => Adenosine 5-diphosphate + H+, proton + Shikimate 3-phosphate | chloroplast | 2.7.1.71 | - | -
R03460_EXP_1: phosphoenolpyruvate:3-phosphoshikimate 5-O-(1-carboxyvinyl)-transferase | Phosphoenolpyruvate + Shikimate 3-phosphate + 0.128914 prot_G00403 => Orthophosphate + 5-Enolpyruvyl-shikimate-3-phosphate | chloroplast | 2.5.1.19 | ATTsu_0_1G44890 | -
R03460_REV_EXP_1: phosphoenolpyruvate:3-phosphoshikimate 5-O-(1-carboxyvinyl)-transferase (reversible) | Orthophosphate + 5-Enolpyruvyl-shikimate-3-phosphate + 0.128914 prot_G00403 => Phosphoenolpyruvate + Shikimate 3-phosphate | chloroplast | 2.5.1.19 | ATTsu_0_1G44890 | -
R03460_EXP_2: phosphoenolpyruvate:3-phosphoshikimate 5-O-(1-carboxyvinyl)-transferase | Phosphoenolpyruvate + Shikimate 3-phosphate + 0.128694 prot_G00547 => Orthophosphate + 5-Enolpyruvyl-shikimate-3-phosphate | chloroplast | 2.5.1.19 | ATTsu_0_2G44490 | -
R03460_REV_EXP_2: phosphoenolpyruvate:3-phosphoshikimate 5-O-(1-carboxyvinyl)-transferase (reversible) | Orthophosphate + 5-Enolpyruvyl-shikimate-3-phosphate + 0.128694 prot_G00547 => Phosphoenolpyruvate + Shikimate 3-phosphate | chloroplast | 2.5.1.19 | ATTsu_0_2G44490 | -
R03084: 3-dehydroquinate hydro-lyase | 3-Dehydroquinate + 0.0491855 prot_G00800 => H2O, water + 3-Dehydroshikimate | chloroplast | 4.2.1.10 | ATTsu_0_3G15630 | -
R03084_REV: 3-dehydroquinate hydro-lyase (reversible) | H2O, water + 3-Dehydroshikimate + 0.0491855 prot_G00800 => 3-Dehydroquinate | chloroplast | 4.2.1.10 | ATTsu_0_3G15630 | -

Genes: ATTsu_0_1G44880, ATTsu_0_3G15630, ATTsu_0_1G44890, ATTsu_0_2G44490